One carbon pool by folate in Lactiplantibacillus plantarum
Subsystem of Lactobacillus plantarum strain MHO2.9 (Tjmoutinho/Lactobacillus), a genome-scale metabolic model of Lactiplantibacillus plantarum. It holds 11 reactions and 7 genes.
The model file names no subsystems; reactions are grouped by the subsystem or pathway that their identifiers have in BiGG, VMH, KEGG or MetaCyc, so a group may be only a fragment of its pathway.

1. 5-methyltetrahydrofolate:NADP+ oxidoreductase (rxn00910_c), EC 1.5.1.20
   NADP + 5-Methyltetrahydrofolate ⇌ NADPH + H+ + 5-10-Methylenetetrahydrofolate  (cytosol)
   Genes: 1590_._338_._peg_._2336

2. 5,10-methylenetetrahydrofolate:NADP+ oxidoreductase (rxn00907_c), EC 1.5.1.5
   NADP + 5-10-Methylenetetrahydrofolate ⇌ NADPH + 5-10-Methenyltetrahydrofolate  (cytosol)
   Genes: 1590_._338_._peg_._2130 and 1590_._338_._peg_._2130

3. 5,10-Methenyltetrahydrofolate 5-hydrolase(decyclizing) (rxn01211_c), EC 3.5.4.9
   H2O + 5-10-Methenyltetrahydrofolate ⇌ H+ + 10-Formyltetrahydrofolate  (cytosol)
   Genes: 1590_._338_._peg_._1767 or (1590_._338_._peg_._2130 and 1590_._338_._peg_._2130)

4. Formate:tetrahydrofolate ligase (ADP-forming) (rxn00690_c), EC 6.3.4.3
   ATP + Formate + Tetrahydrofolate ⇌ ADP + Phosphate + 10-Formyltetrahydrofolate  (cytosol)
   Genes: 1590_._338_._peg_._1767

5. rxn03005 (rxn03005_c), EC 2.1.2.2
   2 H+ + Tetrahydrofolate + N-Formyl-GAR ⇌ H2O + 5-10-Methenyltetrahydrofolate + GAR  (cytosol)
   Genes: 1590_._338_._peg_._952

6. S-Aminomethyldihydrolipoylprotein:(6S)-tetrahydrofolate aminomethyltransferase (ammonia-forming) (rxn01652_c), EC 2.1.2.10
   H2O + 5-10-Methenyltetrahydrofolate ⇌ H+ + 5-Formyltetrahydrofolate  (cytosol)
   Genes: 1590_._338_._peg_._952

7. 5-Formyltetrahydrofolate:L-glutamate N-formiminotransferase (rxn02283_c), EC 2.1.2.5
   L-Glutamate + 5-Formyltetrahydrofolate ⇌ H+ + Tetrahydrofolate + N-Formyl-L-glutamate  (cytosol)
   Genes: 1590_._338_._peg_._2114

8. 5,6,7,8-Tetrahydrofolate:NADP+ oxidoreductase (rxn00686_c), EC 1.5.1.3
   NADP + Tetrahydrofolate ⇌ NADPH + H+ + Dihydrofolate  (cytosol)
   Genes: 1590_._338_._peg_._2548

9. Dihydrofolate:NADP+ oxidoreductase (rxn01602_c), EC 1.5.1.3
   NADP + Dihydrofolate ⇌ NADPH + H+ + Folate  (cytosol)
   Genes: 1590_._338_._peg_._2548

10. 5-Formyltetrahydrofolate cyclo-ligase (ADP-forming) (rxn01653_c), EC 6.3.3.2
   ATP + 5-Formyltetrahydrofolate → ADP + Phosphate + 5-10-Methenyltetrahydrofolate  (cytosol)
   Genes: 1590_._338_._peg_._2156

11. 5-methyltetrahydrofolate:NAD+ oxidoreductase (rxn04954_c), EC 1.5.1.20
   NAD + 5-Methyltetrahydrofolate ⇌ NADH + H+ + 5-10-Methylenetetrahydrofolate  (cytosol)
   Genes: 1590_._338_._peg_._2336

Genes: 1590_._338_._peg_._2336, 1590_._338_._peg_._2130, 1590_._338_._peg_._2114, 1590_._338_._peg_._1767, 1590_._338_._peg_._2156, 1590_._338_._peg_._952, 1590_._338_._peg_._2548